One subsystem of KBase model GCF_000014705.1, a genome-scale metabolic model of Shewanella frigidimarina NCIMB 400: 18 reactions and 10 genes.
The model file names no subsystems; reactions are grouped by the subsystem or pathway that their identifiers have in BiGG, VMH, KEGG or MetaCyc, so a group may be only a fragment of its pathway.

1. (S)-3-Hydroxyhexadecanoyl-CoA:NAD+ oxidoreductase, EC 1.1.1.211, 1.1.1.35
   NAD + (S)-3-Hydroxyhexadecanoyl-CoA <-> NADH + H+ + 3-Oxopalmitoyl-CoA  (cytosol)
   Genes: fadJ and fadB and SFRI_RS06890

2. myristoyl-CoA:acetylCoA C-myristoyltransferase, EC 2.3.1.155, 2.3.1.16
   Acetyl-CoA + Myristoyl-CoA <-> CoA + 3-Oxopalmitoyl-CoA  (cytosol)
   Genes: SFRI_RS06875 or (fadA and fadI and SFRI_RS10615)

3. Hexanoyl-CoA:acetyl-CoA C-acyltransferase, EC 2.3.1.16
   Acetyl-CoA + Hexanoyl-CoA <-> CoA + 3-Oxooctanoyl-CoA  (cytosol)
   Genes: SFRI_RS06875 or (fadA and SFRI_RS10615 and fadI)

4. (S)-Hydroxyoctanoyl-CoA:NAD+ oxidoreductase, EC 1.1.1.211, 1.1.1.35
   NAD + (S)-Hydroxyoctanoyl-CoA <-> NADH + H+ + 3-Oxooctanoyl-CoA  (cytosol)
   Genes: fadJ and fadB and SFRI_RS06890

5. (S)-Hydroxydecanoyl-CoA hydro-lyase, EC 4.2.1.17, 4.2.1.74
   (S)-Hydroxydecanoyl-CoA <-> H2O + (2E)-Decenoyl-CoA  (cytosol)
   Genes: fadJ and SFRI_RS10520 and SFRI_RS17210 and fadB and SFRI_RS18065

6. (S)-3-Hydroxydodecanoyl-CoA hydro-lyase, EC 4.2.1.17, 4.2.1.74
   (S)-3-Hydroxydodecanoyl-CoA <-> H2O + (2E)-Dodecenoyl-CoA  (cytosol)
   Genes: fadJ and SFRI_RS10520 and SFRI_RS17210 and fadB and SFRI_RS18065

7. (S)-3-Hydroxytetradecanoyl-CoA:NAD+ oxidoreductase, EC 1.1.1.211, 1.1.1.35
   NAD + (S)-3-Hydroxytetradecanoyl-CoA <-> NADH + H+ + 3-Oxotetradecanoyl-CoA  (cytosol)
   Genes: fadJ and fadB and SFRI_RS06890

8. Lauroyl-CoA:acetyl-CoA C-acyltransferase, EC 2.3.1.16
   Acetyl-CoA + Lauroyl-CoA <-> CoA + 3-Oxotetradecanoyl-CoA  (cytosol)
   Genes: SFRI_RS06875 or (fadA and fadI and SFRI_RS10615)

9. (S)-3-Hydroxyhexadecanoyl-CoA hydro-lyase, EC 4.2.1.17, 4.2.1.74
   (S)-3-Hydroxyhexadecanoyl-CoA <-> H2O + (2E)-Hexadecenoyl-CoA  (cytosol)
   Genes: fadJ and SFRI_RS10520 and SFRI_RS17210 and fadB and SFRI_RS18065

10. (S)-Hydroxydecanoyl-CoA:NAD+ oxidoreductase, EC 1.1.1.211, 1.1.1.35
   NAD + (S)-Hydroxydecanoyl-CoA <-> NADH + H+ + 3-Oxodecanoyl-CoA  (cytosol)
   Genes: fadJ and fadB and SFRI_RS06890

11. Octanoyl-CoA:acetyl-CoA C-acyltransferase, EC 2.3.1.16
   Acetyl-CoA + Octanoyl-CoA <-> CoA + 3-Oxodecanoyl-CoA  (cytosol)
   Genes: SFRI_RS06875 or (fadA and fadI and SFRI_RS10615)

12. (S)-Hydroxyoctanoyl-CoA hydro-lyase, EC 4.2.1.17, 4.2.1.74
   (S)-Hydroxyoctanoyl-CoA <-> H2O + (2E)-Octenoyl-CoA  (cytosol)
   Genes: fadJ and SFRI_RS10520 and SFRI_RS17210 and fadB and SFRI_RS18065

13. Decanoyl-CoA:acetyl-CoA C-acyltransferase, EC 2.3.1.16
   Acetyl-CoA + Decanoyl-CoA <-> CoA + 3-Oxododecanoyl-CoA  (cytosol)
   Genes: SFRI_RS06875 or (fadA and fadI and SFRI_RS10615)

14. (S)-3-Hydroxydodecanoyl-CoA:NAD+ oxidoreductase, EC 1.1.1.211, 1.1.1.35
   NAD + (S)-3-Hydroxydodecanoyl-CoA <-> NADH + H+ + 3-Oxododecanoyl-CoA  (cytosol)
   Genes: fadJ and SFRI_RS06890 and fadB

15. (S)-Hydroxyhexanoyl-CoA:NAD+ oxidoreductase, EC 1.1.1.211, 1.1.1.35
   NAD + (S)-Hydroxyhexanoyl-CoA <-> NADH + H+ + 3-Oxohexanoyl-CoA  (cytosol)
   Genes: fadJ and SFRI_RS06890 and fadB

16. butanoyl-CoA:acetyl-CoA C-butanoyltransferase, EC 2.3.1.16, 2.3.1.9
   Acetyl-CoA + Butyryl-CoA <-> CoA + 3-Oxohexanoyl-CoA  (cytosol)
   Genes: SFRI_RS06875 or (fadA and fadI and SFRI_RS10615) or (fadA and SFRI_RS10615 and fadI)

17. (S)-3-Hydroxytetradecanoyl-CoA hydro-lyase, EC 4.2.1.17, 4.2.1.74
   (S)-3-Hydroxytetradecanoyl-CoA <-> H2O + (2E)-Tetradecenoyl-CoA  (cytosol)
   Genes: fadJ and SFRI_RS10520 and SFRI_RS17210 and fadB and SFRI_RS18065

18. (S)-Hydroxyhexanoyl-CoA hydro-lyase, EC 4.2.1.-, 4.2.1.17, 4.2.1.74
   (S)-Hydroxyhexanoyl-CoA -> H2O + (2E)-Hexenoyl-CoA  (cytosol)

Subsystem: Fatty acid elongation